One subsystem of AGORA2 Gemella haemolysans ATCC 10379, a genome-scale metabolic model of Gemella haemolysans ATCC 10379, version 2.01: 25 reactions and 17 genes.
Reactions are grouped by the subsystem they have in other AGORA2 strains.

- Dihydroneopterin → 2-Amino-4-hydroxy-6-hydroxymethyl-7,8-dihydropteridine + glycolaldehyde in the cytoplasm. dihydroneopterin aldolase (EC 4.1.2.25), encoded by g.2189.peg.275. MetaNetX MNXR1567.
- 2-Amino-4-hydroxy-6-hydroxymethyl-7,8-dihydropteridine + 4-Aminobenzoate → Dihydropteroate + Water in the cytoplasm. dihydropteroate synthase (EC 2.5.1.15), encoded by g.2189.peg.1428. MetaNetX MNXR1587.
- ATP + Dihydropteroate + L-glutamate → ADP + 7,8-Dihydrofolate + proton + hydrogenphosphate in the cytoplasm. dihydrofolate synthase (EC 6.3.2.12), encoded by 546270.5.peg.513. MetaNetX MNXR32670.
- 7,8-Dihydrofolate + Nicotinamide adenine dinucleotide phosphate ⇌ Folate + Nicotinamide adenine dinucleotide phosphate - reduced in the cytoplasm. dihydrofolate reductase (EC 1.5.1.3), encoded by g.2189.peg.602. MetaNetX MNXR2269.
- 7,8-Dihydrofolate + proton + Nicotinamide adenine dinucleotide phosphate - reduced ⇌ Nicotinamide adenine dinucleotide phosphate + 5,6,7,8-Tetrahydrofolate in the cytoplasm. Dihydrofolate Reductase (EC 1.5.1.3), encoded by 546270.5.peg.1587. Rhea 15012; KEGG R00939; MetaNetX MNXR97401.
- ATP + 4 L-glutamate + 5,6,7,8-Tetrahydrofolate → pentaglutamyl folate (THF) + ADP + 3 Water + proton + hydrogenphosphate in the cytoplasm. Folylpolyglutamate Synthetase (EC 6.3.2.17), encoded by 546270.5.peg.513.
- ATP + L-glutamate + 5,6,7,8-Tetrahydrofolate → ADP + proton + hydrogenphosphate + Tetrahydrofolyl-[Glu](2) in the cytoplasm. TetrahydrofolateL-glutamate gamma-ligase (ADP-forming) (EC 6.3.2.17), encoded by g.2189.peg.1583 and g.2189.peg.1583. MetaNetX MNXR82872.
- ATP + Formate + 5,6,7,8-Tetrahydrofolate → 10-Formyltetrahydrofolate + ADP + hydrogenphosphate in the cytoplasm. Formate-Tetrahydrofolate Ligase (EC 6.3.2.17), encoded by g.2189.peg.805. MetaNetX MNXR2319.
- 10-Formyltetrahydrofolate + ATP + 4 L-glutamate → 10-formyltetrahydrofolate-[Glu](5) + ADP + 3 Water + proton + hydrogenphosphate in the cytoplasm. Folylpolyglutamate Synthetase (10Fthf) (EC 6.3.2.17), encoded by g.2189.peg.1583 and g.2189.peg.1583. MetaNetX MNXR81305.
- Water + 5,10-Methenyltetrahydrofolate ⇌ 10-Formyltetrahydrofolate + proton in the cytoplasm. Methenyltetrahydrofolate Cyclohydrolase (EC 3.5.4.9), encoded by g.2189.peg.805 or (g.2189.peg.957 and g.2189.peg.957). Rhea 23703; KEGG R01655; MetaNetX MNXR101748.
- 5-Formiminotetrahydrofolate + L-glutamate ⇌ N-Formimidoyl-L-glutamate + proton + 5,6,7,8-Tetrahydrofolate in the cytoplasm. Glutamate formiminotransferase (EC 2.1.2.5) @ Glutamate formyltransferase, encoded by g.2189.peg.511. MetaNetX MNXR32839.
- Glycine + Nicotinamide adenine dinucleotide + 5,6,7,8-Tetrahydrofolate → Carbon dioxide + 5,10-Methylenetetrahydrofolate + Nicotinamide adenine dinucleotide - reduced + Ammonium in the cytoplasm. Glycine Cleavage System (EC 2.1.2.10), encoded by g.2189.peg.139. MetaNetX MNXR83036.
- 5-Methyltetrahydrofolate + Nicotinamide adenine dinucleotide phosphate ⇌ 2 proton + 5,10-Methylenetetrahydrofolate + Nicotinamide adenine dinucleotide phosphate - reduced in the cytoplasm. methylenetetrahydrofolate reductase NADPH2 (EC 1.5.1.20), encoded by g.2189.peg.1565. MetaNetX MNXR3645.
- 5,10-Methylenetetrahydrofolate + Nicotinamide adenine dinucleotide phosphate ⇌ 5,10-Methenyltetrahydrofolate + Nicotinamide adenine dinucleotide phosphate - reduced in the cytoplasm. Methylenetetrahydrofolate Dehydrogenase (NADP) (EC 1.5.1.5), encoded by g.2189.peg.957 and g.2189.peg.957. Rhea 22815; KEGG R01220; MetaNetX MNXR101749.
- 5-formyltetrahydrofolate(2-) + proton ⇌ Water + 5,10-Methenyltetrahydrofolate in the cytoplasm. aminomethyltransferase, encoded by g.2189.peg.139. MetaNetX MNXR2272.
- 2-Amino-4-hydroxy-6-hydroxymethyl-7,8-dihydropteridine + ATP → 2-Amino-4-hydroxy-6-hydroxymethyl-7,8-dihydropteridine diphosphate + AMP + proton in the cytoplasm. 2-amino-4-hydroxy-6-hydroxymethyldihydropteridine diphosphokinase (EC 2.7.6.3), encoded by g.2189.peg.631. MetaNetX MNXR55638.
- 2-Amino-4-hydroxy-6-hydroxymethyl-7,8-dihydropteridine diphosphate + 4-Aminobenzoate → Dihydropteroate + Diphosphate in the cytoplasm. dihydropteroate synthase (EC 2.5.1.15), encoded by g.2189.peg.1428. MetaNetX MNXR69004.
- Dihydroneopterin → 6-hydroxymethyl dihydropterin + glycolaldehyde in the cytoplasm. dihydroneopterin aldolase (EC 4.1.2.25), encoded by 546270.5.peg.379.
- 6-hydroxymethyl dihydropterin + ATP → 6-hydroxymethyl-dihydropterin pyrophosphate + AMP + proton in the cytoplasm. 6-hydroxymethyl-dihydropterin pyrophosphokinase (EC 2.7.6.3), encoded by 546270.5.peg.380.
- 4-Aminobenzoate + 6-hydroxymethyl-dihydropterin pyrophosphate → Dihydropteroate + Diphosphate in the cytoplasm. dihydropteroate synthase (EC 2.5.1.15), encoded by 546270.5.peg.511.
- 5-formyltetrahydrofolate(2-) + ATP → ADP + 5,10-Methenyltetrahydrofolate + hydrogenphosphate in the cytoplasm. 5-Formethyltetrahydrofolate Cyclo-Ligase (EC 6.3.3.2), encoded by g.2189.peg.1518. Rhea 10491; KEGG R02301; MetaNetX MNXR99668.
- GTP + Water → Formamidopyrimidine nucleoside triphosphate in the cytoplasm. GTP 7, 8-8, 9-Dihydrolase (EC 3.5.4.16), encoded by g.2189.peg.1415. MetaNetX MNXR2834.
- Formamidopyrimidine nucleoside triphosphate + Water → 2,5-Diaminopyrimidine nucleoside triphosphate + Formate + proton in the cytoplasm. Formamidopyrimidine Nucleoside Triphosphate 7, 8-8, 9-Dihydrolase (EC 3.5.4.16), encoded by g.2189.peg.1415. MetaNetX MNXR85297.
- 2,5-Diaminopyrimidine nucleoside triphosphate → 2,5-Diamino-6-(5-triphosphoryl-3,4-trihydroxy-2-oxopentyl)- amino-4-oxopyrimidine in the cytoplasm. GTP 7, 8-8, 9-Dihydrolase (EC 3.5.4.16), encoded by g.2189.peg.1415. MetaNetX MNXR74388.
- 7,8-dihydroneopterin 3-triphosphate(4-) + Water → 2,5-Diamino-6-(5-triphosphoryl-3,4-trihydroxy-2-oxopentyl)- amino-4-oxopyrimidine in the cytoplasm. 2-Amino-4-Hydroxy-6- (Erythro-1, 2, 3-Trihydroxypropyl) Dihydropteridine Triphosphate 7, 8-8, 9-Dihydrolase (EC 3.5.4.16), encoded by g.2189.peg.1415. MetaNetX MNXR74304.

Subsystem: Folate metabolism